MGYG000320354.gff (ParkinsonLab/ChickenGIT_modeling): UDP-N-acetyl-D-glucosamine biosynthesis I
Organism: an organism or community that the file does not name
3 reactions and 2 genes.
The model file names no subsystems; reactions are grouped by the subsystem or pathway that their identifiers have in BiGG, VMH, KEGG or MetaCyc, so a group may be only a fragment of its pathway.

reaction | equation | compartment | EC | gene rule | PMID
L-glutamine:D-fructose-6-phosphate isomerase (deaminating) | L-Glutamine + D-fructose-6-phosphate <-> L-Glutamate + D-Glucosamine phosphate | cytosol | 2.6.1.16, 5.3.1.19 | MGYG000320354_7_24243_25991 | -
L-glutamine:D-fructose-6-phosphate isomerase (deaminating) | L-Glutamine + 6-O-phosphonato-beta-D-fructofuranose <-> L-Glutamate + D-Glucosamine phosphate | cytosol | 2.6.1.16, 5.3.1.19 | MGYG000320354_7_24243_25991 | -
D-Glucosamine 1-phosphate 1,6-phosphomutase | D-Glucosamine1-phosphate <-> D-Glucosamine phosphate | cytosol | 5.4.2.10 | MGYG000320354_5_1294_2565 | -

Genes: MGYG000320354_7_24243_25991, MGYG000320354_5_1294_2565